One subsystem of AGORA 1.03 Geobacillus vulcani PSS1, a genome-scale metabolic model of Geobacillus vulcani PSS1: 11 reactions and 13 genes.

reaction | equation | compartment | EC | gene rule | PMID
adenylsuccinate lyase | N6-(1,2-Dicarboxyethyl)-AMP <=> AMP + Fumarate | cytosol | 4.3.2.2 | g.241237.CDS.545 or g.241237.CDS.545 | -
adenylosuccinate lyase | (S)-2-[5-Amino-1-(5-phospho-D-ribosyl)imidazole-4-carboxamido]succinate <=> 5-Amino-1-(5-Phospho-D-ribosyl)imidazole-4-carboxamide + Fumarate | cytosol | 4.3.2.2 | g.241237.CDS.545 or g.241237.CDS.545 | -
Phosphoribosylaminoimidazolecarboxamide Formyltransferase | 10-Formyltetrahydrofolate + 5-Amino-1-(5-Phospho-D-ribosyl)imidazole-4-carboxamide <=> 5-Formamido-1-(5-phospho-D-ribosyl)imidazole-4-carboxamide + 5,6,7,8-Tetrahydrofolate | cytosol | 2.1.2.3 | g.241237.CDS.557 and g.241237.CDS.557 | -
IMP Cyclohydrolase | Water + IMP <=> 5-Formamido-1-(5-phospho-D-ribosyl)imidazole-4-carboxamide | cytosol | 2.1.2.3, 3.5.4.10 | g.241237.CDS.557 and g.241237.CDS.557 | -
Glutamine Phosphoribosyldiphosphate Amidotransferase | L-glutamine + Water + 5-Phospho-alpha-D-ribose 1-diphosphate => L-glutamate(1-) + Diphosphate + 5-Phospho-beta-D-ribosylamine | cytosol | 2.4.2.14 | g.241237.CDS.835 or g.241237.CDS.2562 | -
phosphoribosylglycinamide synthetase | ATP + Glycine + 5-Phospho-beta-D-ribosylamine => ADP + N1-(5-Phospho-D-ribosyl)glycinamide + proton + hydrogenphosphate | cytosol | - | g.241237.CDS.664 | -
phosphoribosylglycinamide formyltransferase, irreversible | 10-Formyltetrahydrofolate + N1-(5-Phospho-D-ribosyl)glycinamide => N2-Formyl-N1-(5-phospho-D-ribosyl)glycinamide + proton + 5,6,7,8-Tetrahydrofolate | cytosol | - | g.241237.CDS.653 or g.241237.CDS.653 | -
Phosphoribosylformylglycinamidine Synthase | ATP + N2-Formyl-N1-(5-phospho-D-ribosyl)glycinamide + L-glutamine + Water => ADP + 2-(Formamido)-N1-(5-phospho-D-ribosyl)acetamidine + L-glutamate(1-) + proton + hydrogenphosphate | cytosol | 6.3.5.3 | g.241237.CDS.354 and g.241237.CDS.786 and g.241237.CDS.138 | -
phosphoribosylaminoimidazole synthase | ATP + 2-(Formamido)-N1-(5-phospho-D-ribosyl)acetamidine => ADP + 5-amino-1-(5-phospho-D-ribosyl)imidazole + 2 proton + hydrogenphosphate | cytosol | 6.3.3.1 | g.241237.CDS.60 or g.241237.CDS.60 | -
Phosphoribosylaminoimidazole carboxylase | 5-amino-1-(5-phospho-D-ribosyl)imidazole + ATP + Bicarbonate => 5-amino-1-(5-phospho-D-ribosyl)imidazole-4-carboxylate + ADP + proton + hydrogenphosphate | cytosol | - | g.241237.CDS.567 and g.241237.CDS.626 | -
phosphoribosylaminoimidazolesuccinocarboxamide synthase | 5-amino-1-(5-phospho-D-ribosyl)imidazole-4-carboxylate + L-aspartate(1-) + ATP => (S)-2-[5-Amino-1-(5-phospho-D-ribosyl)imidazole-4-carboxamido]succinate + ADP + proton + hydrogenphosphate | cytosol | 6.3.2.6 | g.241237.CDS.33 or g.241237.CDS.60 | -

Genes: g.241237.CDS.545, g.241237.CDS.557, g.241237.CDS.567, g.241237.CDS.626, g.241237.CDS.653, g.241237.CDS.835, g.241237.CDS.2562, g.241237.CDS.664, g.241237.CDS.60, g.241237.CDS.33, g.241237.CDS.354, g.241237.CDS.786, g.241237.CDS.138

Subsystem: Purine synthesis